AGORA 1.03 Succinatimonas hippei YIT 12066: Pyruvate metabolism
Organism: Succinatimonas hippei YIT 12066
14 reactions and 23 genes.

- acetate + ATP <-> Acetyl phosphate + ADP in the cytosol. acetate kinase (EC 2.7.2.1, 2.7.2.15), encoded by 762983.3.peg.446.
- Acetyl-CoA + phosphate <-> Acetyl phosphate + CoA in the cytosol. phosphotransacetylase (EC 2.3.1.8), encoded by 762983.3.peg.1482.
- D-Glyceraldehyde + H+ + NADH <-> Glycerol + NAD+ in the cytosol. alcohol dehydrogenase (glycerol) (EC 1.1.1.21, 1.1.1.72), encoded by 762983.3.peg.1044 or 762983.3.peg.1670 or 762983.3.peg.831.
- butanol + NAD+ <-> Butanal + H+ + NADH in the cytosol. alcohol dehydrogenase (butanol) (EC 1.1.1, 1.1.1.-), encoded by (762983.3.peg.1583 and 762983.3.peg.261 and 762983.3.peg.529) or 762983.3.peg.1605 or 762983.3.peg.1873 or 762983.3.peg.544.
- glycerone + Phosphoenolpyruvate -> Dihydroxyacetone phosphate + pyruvate in the cytosol. Dihydroxyacetone phosphotransferase (EC 2.7.1.121), encoded by 762983.3.peg.153 or 762983.3.peg.153.
- (R)-lactate + NAD+ <-> H+ + NADH + pyruvate in the cytosol. D-Lactate Dehydrogenase (EC 1.1.1.28), encoded by 762983.3.peg.731.
- CoA + pyruvate -> Acetyl-CoA + Formate in the cytosol. pyruvate formate lyase (EC 2.3.1.54), encoded by 762983.3.peg.1706 and 762983.3.peg.1707.
- Acetyl-CoA + Carboxybiotin-carboxyl-carrier protein -> Holocarboxylase (biotin covalent bound to Lys residue of apoC) + Malonyl-CoA in the cytosol. Acetyl-CoA:carbon-dioxide ligase (ADP-forming), encoded by 762983.3.peg.825 and 762983.3.peg.856.
- Acetyl-CoA + CO2 + Reduced ferredoxin <-> CoA + Oxidized ferredoxin + H+ + pyruvate in the cytosol. Pyruvate-flavodoxin oxidoreductase (EC 1.2.7.-), encoded by 762983.3.peg.252 and 762983.3.peg.253 and 762983.3.peg.254.
- 2 Ferricytochrome c + (R)-lactate -> 2 Ferrocytochrome C + 2 H+ + pyruvate in the cytosol. D-Lactate dehydrogenase irreversible, encoded by 762983.3.peg.731.
- H2O + (S)-lactaldehyde + NAD+ -> 2 H+ + (S)-lactate + NADH in the cytosol. Lactaldehyde Dehydrogenase (EC 1.2.1.22), encoded by 762983.3.peg.867.
- (R)-lactate + Ubiquinone-8 -> pyruvate + Ubiquinol-8 in the cytosol. D-lactate dehydrogenase, encoded by 762983.3.peg.731.
- Reduced glutathione + methylglyoxal -> (R)-S-lactoylglutathionate(1-) in the cytosol. Lactoylglutathione Lyase (EC 4.4.1.5), encoded by 762983.3.peg.892.
- (S)-malate(2-) + NADP+ -> CO2 + NADPH + pyruvate in the cytosol. Malic Enzyme (NADP) (EC 1.1.1.40), encoded by 762983.3.peg.1021.